# Sulfur relay system - Brucella abortus bv. 2 86/8/59
KEGG pathway babo04122
Organism: Brucella abortus bv. 2 86/8/59 (Prokaryotes > Bacteria > Alphaproteobacteria > Brucella)
Projected from a reference pathway through KEGG orthologs, so not all of it need apply to this organism.
Class: Genetic Information Processing > Folding, sorting and degradation

Interactions and regulation (reference wiring, genes placed by orthology):
* Key: -> activation, -| inhibition, => induced expression, =| repressed expression, --- binding, -+- dissociation, ..> indirect effect, -/- lost interaction, ... state change.
* DK55_935 [iscS] -> DK55_1059 [TST]
* DK55_935 [iscS] -> DK55_1966 [tusA]
* moaD --- DK55_27 [moeB]
* moaD -> DK55_716 [MOCS2B]
* DK55_935 [iscS] -> DK55_27 [moeB]

Genes:
* DK55_935: aminotransferase class-V family protein [K04487; EC 2.8.1.7]
* DK55_1059: rhodanese-like domain protein [K01011; EC 2.8.1.1, 2.8.1.2]
* DK55_1966: sulfurtransferase TusA family protein [K04085; EC 2.8.1.-]
* trmU (DK55_1558): tRNA (5-methylaminomethyl-2-thiouridylate)-methyltransferase [K00566; EC 2.8.1.13]
* DK55_716: moaE family protein [K03635; EC 2.8.1.12]
* moaA (DK55_961): molybdenum cofactor biosynthesis protein A [K03639; EC 4.1.99.22]
* moaD (DK55_717): molybdopterin converting factor, subunit 1 [K03636]
* DK55_27: thiF family protein [K21029; EC 2.7.7.80]
* moaC (DK55_1148): molybdenum cofactor biosynthesis protein C [K03637; EC 4.6.1.17]
* mog (DK55_2705): molybdenum cofactor biosynthesis MOG [K03831; EC 2.7.7.75]
* thiS (DK55_229): thiamine biosynthesis protein ThiS [K03154]
